Exchange/demand reaction in Streptococcus mutans N66
Subsystem of AGORA2 Streptococcus mutans N66, a genome-scale metabolic model of Streptococcus mutans N66, version 2.01. It holds 165 reactions and 123 genes.

1. Demand for ATP, Cytosolic
   ATP + H2O -> ADP + H+ + phosphate  (cytosol)

2. DNA replication
   -> DNA replication  (cytosol)
   Genes: SMU76_RS02445 and unknown gene and SMU76_RS08055 and SMU76_RS05610 and SMU76_RS03820 and SMU76_RS01755 and (WP_002262562.1 or SMU76_RS03430) and SMU76_RS03585 and (WP_002262561.1 or SMU76_RS03425) and SMU76_RS01275 and (I6L88_RS00115 [WP_002263454.1] or I6L88_RS00510 [WP_002261867.1] or SMU76_RS02735) and SMU76_RS05975 and SMU76_RS06050 and (SMU76_RS09400 or topA [WP_002262866.1]) and SMU76_RS01305 and SMU76_RS00300 and SMU76_RS05755 and (SMU76_RS06320 or WP_011074585.1) and unknown gene and (dnaA [WP_002262648.1] or SMU76_RS03580) and SMU76_RS06880 and (SMU76_RS0109820 or WP_011074552.1) and (WP_002263167.1 or WP_002273633.1 or SMU76_RS01660)

3. Protein biosynthesis
   -> Protein biosynthesis  (cytosol)
   Genes: SMU76_RS09305 and SMU76_RS04380 and SMU76_RS09285 and SMU76_RS04700 and SMU76_RS09595 and SMU76_RS06255 and SMU76_RS09300 and SMU76_RS02730 and SMU76_RS04065 and SMU76_RS09340 and SMU76_RS02130 and SMU76_RS02840 and SMU76_RS09265 and SMU76_RS09370 and SMU76_RS08240 and SMU76_RS06965 and SMU76_RS09310 and SMU76_RS09260 and SMU76_RS08680 and SMU76_RS09255 and SMU76_RS03945 and SMU76_RS08675 and SMU76_RS08925 and SMU76_RS09275 and SMU76_RS08905 and SMU76_RS09330 and SMU76_RS07185 and (SMU76_RS08910 or SMU76_RS08230) and SMU76_RS04060 and SMU76_RS09295 and SMU76_RS05770 and SMU76_RS09380 and SMU76_RS06765 and SMU76_RS03200 and SMU76_RS02040 and SMU76_RS02740 and (SMU76_RS08890 or SMU76_RS01885 or SMU76_RS03690) and SMU76_RS07050 and SMU76_RS09290 and SMU76_RS07675 and SMU76_RS09590 and SMU76_RS08340 and SMU76_RS09360 and SMU76_RS03630 and SMU76_RS09770 and SMU76_RS03715 and SMU76_RS01705 and SMU76_RS08245 and SMU76_RS08345 and SMU76_RS09250 and SMU76_RS09315 and SMU76_RS08235 and SMU76_RS09325 and SMU76_RS07040 and SMU76_RS09270 and SMU76_RS04395 and SMU76_RS08585 and SMU76_RS09210 and SMU76_RS09240 and SMU76_RS01375 and SMU76_RS04120 and SMU76_RS09280 and SMU76_RS04140 and (fmt [WP_002263042.1] or SMU76_RS02440) and SMU76_RS08140 and SMU76_RS02045 and SMU76_RS02075 and unknown gene and SMU76_RS04295 and SMU76_RS08895 and SMU76_RS01775 and SMU76_RS09320 and SMU76_RS09335 and SMU76_RS09245 and SMU76_RS08535 and SMU76_RS05760 and SMU76_RS09365

4. RNA transcription
   -> RNA transcription  (cytosol)
   Genes: SMU76_RS05740 and SMU76_RS05750 and SMU76_RS06950 and SMU76_RS02240 and SMU76_RS05735 and unknown genes and SMU76_RS07525 and SMU76_RS09375 and (SMU76_RS08565 or WP_002282597.1) and SMU76_RS03935 and SMU76_RS03930 and SMU76_RS07170

Boundary reactions, cytosol, leaves the system: 2-(Hydroxymethyl)phenol; 5-Methylthio-D-ribose; S-Adenosyl-4-methylthio-2-oxobutanoate; Hydroquinone; teichuronic acid (GlcA + GalNac, 45 repeating unit).

Boundary reactions, cytosol, both ways: 4,5-dihydroxy-2,3-pentanedione; Produced biomass; Peptidoglycan polymer (n-1 subunits).

Boundary reactions, extracellular space, both ways: meso-2,6-Diaminoheptanedioate; 4-Aminobenzoate; 4-Amino-5-hydroxymethyl-2-methylpyrimidine; chenodeoxycholate; L-cysteate(1-); Acetate; Acetaldehyde; N-acetyl-D-glucosamine; (R)-Acetoin; Adenine; Adenosylcobalamin; L-alanine; L-alanyl-L-aspartate; L-alanyl-L-glutamine; L-alanyl-L-glutamate; L-alanylglycine; L-alanyl-L-histidine; L-alanyl-L-leucine; L-alanyl-L-threonine; L-arabinose; Arbutin; L-arginine; Arsenobetaine; L-aspartate; Biotin; butanesulfonate; benzoate; Benzamide; calcium(2+); Cadmium; cellobiose; L-cysteinylglycine; Choline; Cholate; Choline sulfate; Citrate; Chloride; Carbon dioxide; Co2+; L-Carnitine; crotonobetaine; Cu2+; L-cysteine; deoxycholic acid; Gemcitabine; 2,2-Difluorodeoxyuridine; glycochenodeoxycholate; Diacetyl; ethanesulfonate; Ethanol; Fe2+; Fe3+; Ferrichrome; Folate; Formate; D-Fructose; D-Galactose; galactitol; D-Glucosamine; gamma-butyrobetaine; glycolaldehyde; glycocholate; D-glucose; L-glutamine; L-glutamate; Glycine; Glycyl-L-asparagine; Glycyl-L-aspartate; glycine betaine; Gly-Cys; Glycyl-L-glutamine; Glycyl-L-glutamate; Glycylleucine; Glycyl-L-methionine; Glycylphenylalanine; Glycylproline; Glycyl-L-tyrosine; Guanine; proton; Water; Hydrogen sulfide; hexanesulfonate; Hg2+; L-histidine; L-isoleucine; Chicory inulin; Isethionic acid; potassium; Kestose (2 fru, 1 glc inulin-type fructo-oligosaccharide); Kestopentaose (4 fru, 1 glc inulin-type fructo-oligosaccharide); Kestotetraose (3 fru, 1 glc inulin-type fructo-oligosaccharide); L-lactate; Lactose; L-leucine; L-lysine; Maltose; Maltohexaose; maltotriose; D-Mannose; mannotriose (beta-1,4); Melibiose; D-Methionine; L-methionine; L-methionyl-L-alanine; L-methionine-R-sulfoxide; L-Methionine Sulfoxide; magnesium; Mn2+; D-Mannitol; 3-(n-Morpholino)Propanesulfonic Acid; methanesulfonate; Nicotinate; Nicotinamide; Ammonium; NMN; O2; Lead; L-phenylalanine; Protoheme; hydrogenphosphate; Pimelate; (R)-Pantothenate; L-proline; Putrescine; Pyridoxamine; Pyridoxine; Ubiquinone-8; Raffinose; Riboflavin; Salicin; D-glucitol; L-serine; sulfate; Spermidine; starch, structure 1 (1,6-{7[1,4-Glc], 4[1,4-Glc]}); starch, structure 2 (1,6-{2[1,4-Glc], [1,4-Glc]}); Stachyose; Succinate; Sucrose; sulfoacetate; Taurine; taurocholate; taurochenodeoxycholate; Taurodeoxycholic acid; Thiamin; L-threonine; Trehalose; L-tryptophan; L-tyrosine; uracil.

Boundary reactions, extracellular space, both ways: L-valine; xylitol; Zinc.

Genes: SMU76_RS02445, SMU76_RS08055, SMU76_RS05610, SMU76_RS03820, SMU76_RS01755, WP_002262562.1, SMU76_RS03430, SMU76_RS03585, WP_002262561.1, SMU76_RS03425, SMU76_RS01275, I6L88_RS00115, I6L88_RS00510, SMU76_RS02735, SMU76_RS05975, SMU76_RS06050, SMU76_RS09400, topA, SMU76_RS01305, SMU76_RS00300, SMU76_RS05755, SMU76_RS06320, WP_011074585.1, dnaA, SMU76_RS03580, SMU76_RS06880, SMU76_RS0109820, WP_011074552.1, WP_002263167.1, WP_002273633.1, SMU76_RS01660, SMU76_RS09305, SMU76_RS04380, SMU76_RS09285, SMU76_RS04700, SMU76_RS09595, SMU76_RS06255, SMU76_RS09300, SMU76_RS02730, SMU76_RS04065, SMU76_RS09340, SMU76_RS02130, SMU76_RS02840, SMU76_RS09265, SMU76_RS09370, SMU76_RS08240, SMU76_RS06965, SMU76_RS09310, SMU76_RS09260, SMU76_RS08680, SMU76_RS09255, SMU76_RS03945, SMU76_RS08675, SMU76_RS08925, SMU76_RS09275, SMU76_RS08905, SMU76_RS09330, SMU76_RS07185, SMU76_RS08910, SMU76_RS08230, SMU76_RS04060, SMU76_RS09295, SMU76_RS05770, SMU76_RS09380, SMU76_RS06765, SMU76_RS03200, SMU76_RS02040, SMU76_RS02740, SMU76_RS08890, SMU76_RS01885, SMU76_RS03690, SMU76_RS07050, SMU76_RS09290, SMU76_RS07675, SMU76_RS09590, SMU76_RS08340, SMU76_RS09360, SMU76_RS03630, SMU76_RS09770, SMU76_RS03715, SMU76_RS01705, SMU76_RS08245, SMU76_RS08345, SMU76_RS09250, SMU76_RS09315, SMU76_RS08235, SMU76_RS09325, SMU76_RS07040, SMU76_RS09270, SMU76_RS04395, SMU76_RS08585, SMU76_RS09210, SMU76_RS09240, SMU76_RS01375, SMU76_RS04120, SMU76_RS09280, SMU76_RS04140, fmt, SMU76_RS02440, SMU76_RS08140, SMU76_RS02045, SMU76_RS02075, SMU76_RS04295, SMU76_RS08895, SMU76_RS01775, SMU76_RS09320, SMU76_RS09335, SMU76_RS09245, SMU76_RS08535, SMU76_RS05760, SMU76_RS09365, SMU76_RS05740, SMU76_RS05750, SMU76_RS06950, SMU76_RS02240, SMU76_RS05735, SMU76_RS07525, SMU76_RS09375, SMU76_RS08565, WP_002282597.1, SMU76_RS03935, SMU76_RS03930, SMU76_RS07170